Folate in Toxoplasma gondii
Subsystem of iCS382 (desmondlun/MOST), a genome-scale metabolic model of Toxoplasma gondii. It holds 11 reactions.

- NADH + H+ + folate <=> NAD+ + dihydrofolate in the cytosol. dihydrofolate reductase (EC 1.5.1.3), no gene assigned. PMID 17269758. KEGG R02235.
- NADH + H+ + dihydrofolate <=> NAD+ + tetrahydrofolate in the cytosol. dihydrofolate reductase (EC 1.5.1.3), no gene assigned. PMID 17269758. KEGG R00936.
- L-glutamine + chorismate => L-glutamate + 4-amino-4-deoxychorismate in the cytosol. aminodeoxychorismate synthase (EC 2.6.1.85), no gene assigned. KEGG R01716.
- L-glutamate + ATP + dihydropteroate => ADP + phosphate + dihydrofolate in the cytosol. tetrahydrofolate synthase (EC 6.3.2.17), no gene assigned. KEGG R02237.
- 4-amino-4-deoxychorismate => pyruvate + 4-aminobenzoate in the cytosol. aminodeoxychorismate lyase (EC 4.1.3.38), no gene assigned. KEGG R05553.
- 2-amino-7,8-dihydro-4-hydroxy-6-(diphosphooxymethyl)pteridine + 4-aminobenzoate => diphosphate + dihydropteroate in the cytosol. dihydropteroate synthase (EC 2.5.1.15), no gene assigned. PMID 9178266. KEGG R03067.
- 4-aminobenzoate + 2-amino-4-hydroxy-6-hydroxymethyl-7,8-dihydropteridine => H2O + dihydropteroate in the cytosol. dihydropteroate synthase (EC 2.5.1.15), no gene assigned. PMID 9178266. KEGG R03066.
- H2O + GTP => formate + 7,8-dihydroneopterin-3-triphosphate in the cytosol. GTP cyclohydrolase I (EC 3.5.4.16), no gene assigned. KEGG R00424.
- 2 H2O + 7,8-dihydroneopterin-3-triphosphate => phosphate + diphosphate + dihydroneopterin in the cytosol. Hydrolases (EC 3.6.1.-), no gene assigned.
- dihydroneopterin => 2-amino-4-hydroxy-6-hydroxymethyl-7,8-dihydropteridine + glycolaldehyde in the cytosol. dihydroneopterin aldolase (EC 4.1.2.25), no gene assigned. KEGG R03504.
- ATP + 2-amino-4-hydroxy-6-hydroxymethyl-7,8-dihydropteridine => AMP + 2-amino-7,8-dihydro-4-hydroxy-6-(diphosphooxymethyl)pteridine in the cytosol. 2-amino-4-hydroxy-6-hydroxymethyldihydropteridine diphosphokinase (EC 2.7.6.3), no gene assigned. PMID 9178266. KEGG R03503.